A KEGG organism pathway
Organism: Bulleidia sp. zg-1006 (Prokaryotes > Bacteria > other Bacillota > Bulleidia)
Projected from a reference pathway through KEGG orthologs, so not all of it need apply to this organism.

[Reaction sequence 1]
Step 1: Acetyl-CoA <=> Acetyl phosphate. Acetyl-CoA + Orthophosphate <=> CoA + Acetyl phosphate (R00230, EC 2.3.1.8). Catalysed by phosphate acetyltransferase: pta (JOS54_04845).
Step 2: Acetyl phosphate <=> Acetate. ATP + Acetate <=> ADP + Acetyl phosphate (R00315, EC 2.7.2.1). Catalysed by acetate kinase: JOS54_03410.

[Reaction sequence 2 (genes listed for only part of it)]
Step 1: CO2 + D-Ribulose 1,5-bisphosphate <=> 3-Phospho-D-glycerate. Reaction R00024. No gene is listed for this step.
Step 2: 3-Phospho-D-glycerate <=> 3-Phospho-D-glyceroyl phosphate. ATP + 3-Phospho-D-glycerate <=> ADP + 3-Phospho-D-glyceroyl phosphate (R01512, EC 2.7.2.3). Catalysed by phosphoglycerate kinase: JOS54_00855.
Step 3: 3-Phospho-D-glyceroyl phosphate <=> D-Glyceraldehyde 3-phosphate. D-Glyceraldehyde 3-phosphate + Orthophosphate + NAD+ <=> 3-Phospho-D-glyceroyl phosphate + NADH + H+ (R01061, EC 1.2.1.12). Catalysed by glyceraldehyde 3-phosphate dehydrogenase (phosphorylating): gap (JOS54_00260).
Step 4: D-Glyceraldehyde 3-phosphate <=> Glycerone phosphate (R01015, EC 5.3.1.1). Catalysed by triosephosphate isomerase (TIM): JOS54_00860.
Step 5: D-Glyceraldehyde 3-phosphate + Glycerone phosphate <=> D-Fructose 1,6-bisphosphate. D-Fructose 1,6-bisphosphate <=> Glycerone phosphate + D-Glyceraldehyde 3-phosphate (R01068, EC 4.1.2.13). Catalysed by fructose-bisphosphate aldolase, class I: JOS54_02765; fructose-bisphosphate aldolase, class II: fba (JOS54_01365).
Step 6: D-Fructose 1,6-bisphosphate <=> D-Fructose 6-phosphate. Reaction R00762. No gene is listed for this step.
Step 7: D-Fructose 6-phosphate + D-Glyceraldehyde 3-phosphate <=> D-Erythrose 4-phosphate + D-Xylulose 5-phosphate (R01067, EC 2.2.1.1). Catalysed by transketolase: JOS54_07000, JOS54_07005.
Step 8: D-Erythrose 4-phosphate + Glycerone phosphate <=> Sedoheptulose 1,7-bisphosphate. Sedoheptulose 1,7-bisphosphate <=> Glycerone phosphate + D-Erythrose 4-phosphate (R01829, EC 4.1.2.13). Catalysed by fructose-bisphosphate aldolase, class I: JOS54_02765; fructose-bisphosphate aldolase, class II: fba.
Step 9: From the product of step 7: D-Erythrose 4-phosphate + D-Fructose 6-phosphate <=> Sedoheptulose 7-phosphate + D-Glyceraldehyde 3-phosphate. Reaction R08575. No gene is listed for this step.
Step 10: From the product of step 8: Sedoheptulose 1,7-bisphosphate <=> Sedoheptulose 7-phosphate. Reaction R01845. No gene is listed for this step.
Step 11: Sedoheptulose 7-phosphate + D-Glyceraldehyde 3-phosphate <=> D-Ribose 5-phosphate + D-Xylulose 5-phosphate (R01641, EC 2.2.1.1). Catalysed by transketolase: JOS54_07000, JOS54_07005.
Step 12: D-Ribose 5-phosphate <=> D-Ribulose 5-phosphate (R01056, EC 5.3.1.6). Catalysed by ribose 5-phosphate isomerase B: rpiB (JOS54_00915).
Step 13: From the product of step 11: D-Xylulose 5-phosphate <=> D-Ribulose 5-phosphate. D-Ribulose 5-phosphate <=> D-Xylulose 5-phosphate (R01529, EC 5.1.3.1). Catalysed by ribulose-phosphate 3-epimerase: rpe (JOS54_04270), JOS54_05230.
Step 14: D-Ribulose 5-phosphate <=> D-Ribulose 1,5-bisphosphate. Reaction R01523. No gene is listed for this step.

[Reaction sequence 3 (genes listed for only part of it)]
Step 1: beta-D-Glucose 6-phosphate <=> D-Glucono-1,5-lactone 6-phosphate. Reaction R02736 or R10907. No gene is listed for this step.
Step 2: D-Glucono-1,5-lactone 6-phosphate <=> 6-Phospho-D-gluconate. Reaction R02035. No gene is listed for this step.
Step 3: 6-Phospho-D-gluconate <=> D-Ribulose 5-phosphate. Reaction R01528 or R10221. No gene is listed for this step.
Step 4: D-Ribulose 5-phosphate <=> D-Xylulose 5-phosphate. Reaction R01529 (rpe, JOS54_05230), as in step 13 of reaction sequence 2.
Step 5: From the product of step 3: D-Ribulose 5-phosphate <=> D-Ribose 5-phosphate. Reaction R01056 (rpiB), as in step 12 of reaction sequence 2.
Step 6: D-Ribose 5-phosphate + D-Xylulose 5-phosphate <=> Sedoheptulose 7-phosphate + D-Glyceraldehyde 3-phosphate. Reaction R01641 (JOS54_07000, JOS54_07005), as in step 11 of reaction sequence 2.
Step 7: Sedoheptulose 7-phosphate + D-Glyceraldehyde 3-phosphate <=> D-Erythrose 4-phosphate + D-Fructose 6-phosphate. Reaction R08575. No gene is listed for this step.
Step 8: D-Erythrose 4-phosphate + D-Xylulose 5-phosphate <=> D-Fructose 6-phosphate + D-Glyceraldehyde 3-phosphate. Reaction R01067 (JOS54_07000, JOS54_07005), as in step 7 of reaction sequence 2.
Step 9: D-Fructose 6-phosphate <=> alpha-D-Glucose 6-phosphate. alpha-D-Glucose 6-phosphate <=> D-Fructose 6-phosphate (R13199, EC 5.3.1.9). Catalysed by glucose-6-phosphate isomerase: JOS54_05490.
Step 10: alpha-D-Glucose 6-phosphate <=> beta-D-Glucose 6-phosphate (R02739, EC 5.3.1.9). Catalysed by glucose-6-phosphate isomerase: JOS54_05490.

[Reaction sequence 4 (genes listed for only part of it)]
Step 1: Ascorbate <=> L-Ascorbate 6-phosphate. Protein N(pi)-phospho-L-histidine + Ascorbate <=> Protein histidine + L-Ascorbate 6-phosphate (R07671, EC 2.7.1.194). Catalysed by ascorbate PTS system EIIA or EIIAB component: JOS54_01150, JOS54_01280, JOS54_03775; ascorbate PTS system EIIB component: JOS54_01155, JOS54_01285, JOS54_03765; ascorbate PTS system EIIC component: JOS54_01160, JOS54_01290, JOS54_03770.
Step 2: L-Ascorbate 6-phosphate <=> 3-Dehydro-L-gulonate 6-phosphate. L-Ascorbate 6-phosphate + H2O <=> 3-Dehydro-L-gulonate 6-phosphate (R07677, EC 3.1.1.-). Catalysed by L-ascorbate 6-phosphate lactonase: ulaG (JOS54_03780).
Step 3: 3-Dehydro-L-gulonate 6-phosphate <=> L-Xylulose 5-phosphate. Reaction R07125. No gene is listed for this step.
Step 4: L-Xylulose 5-phosphate <=> L-Ribulose 5-phosphate. L-Ribulose 5-phosphate <=> L-Xylulose 5-phosphate (R03244, EC 5.1.3.22). Catalysed by L-ribulose-5-phosphate 3-epimerase: JOS54_03750.
Step 5: L-Ribulose 5-phosphate <=> D-Xylulose 5-phosphate (R05850, EC 5.1.3.4). Catalysed by L-ribulose-5-phosphate 4-epimerase: araD (JOS54_03755).

[Reaction sequence 5 (genes listed for only part of it)]
Step 1: D-Gluconic acid <=> 2-Dehydro-3-deoxy-D-gluconate. Reaction R01538. No gene is listed for this step.
Step 2: 2-Dehydro-3-deoxy-D-gluconate <=> 2-Dehydro-3-deoxy-6-phospho-D-gluconate. ATP + 2-Dehydro-3-deoxy-D-gluconate <=> ADP + 2-Dehydro-3-deoxy-6-phospho-D-gluconate (R01541, EC 2.7.1.45). Catalysed by 2-dehydro-3-deoxygluconokinase: JOS54_04470.
Step 3: 2-Dehydro-3-deoxy-6-phospho-D-gluconate <=> D-Glyceraldehyde 3-phosphate + Pyruvate (R05605, EC 4.1.2.14). Catalysed by 2-dehydro-3-deoxyphosphogluconate aldolase / (4S)-4-hydroxy-2-oxoglutarate aldolase: JOS54_04465.
Step 4: D-Glyceraldehyde 3-phosphate <=> 3-Phospho-D-glyceroyl phosphate. Reaction R01061 (gap), as in step 3 of reaction sequence 2.
Step 5: 3-Phospho-D-glyceroyl phosphate <=> 3-Phospho-D-glycerate. Reaction R01512 (JOS54_00855), as in step 2 of reaction sequence 2.

[Further reactions]
(S)-3-Hydroxybutanoyl-CoA <=> Acetoacetyl-CoA. (S)-3-Hydroxybutanoyl-CoA + NAD+ <=> Acetoacetyl-CoA + NADH + H+ (R01975, EC 1.1.1.35). Catalysed by 3-hydroxyacyl-CoA dehydrogenase: JOS54_05065.
Acetaldehyde <=> Acetyl-CoA. Acetaldehyde + CoA + NAD+ <=> Acetyl-CoA + NADH + H+ (R00228, EC 1.2.1.10). Catalysed by acetaldehyde dehydrogenase / alcohol dehydrogenase: adhE (JOS54_04900).
Acetyl-CoA <=> Pyruvate. 2 Reduced ferredoxin + Acetyl-CoA + CO2 + 2 H+ <=> 2 Oxidized ferredoxin + Pyruvate + CoA (R01196, EC 1.2.7.1). Catalysed by pyruvate-ferredoxin/flavodoxin oxidoreductase: nifJ (JOS54_04560).
Acetyl-CoA <=> Pyruvate. Pyruvate + CoA + Oxidized flavodoxin <=> Acetyl-CoA + CO2 + Reduced flavodoxin (R10866, EC 1.2.8.1). Catalysed by pyruvate-ferredoxin/flavodoxin oxidoreductase: nifJ.
Pyruvate <=> Phosphoenolpyruvate. ATP + Pyruvate + Orthophosphate <=> AMP + Phosphoenolpyruvate + Diphosphate (R00206, EC 2.7.9.1). Catalysed by pyruvate, orthophosphate dikinase: JOS54_03015.
2-Oxoglutarate <=> L-Glutamate. L-Glutamate + NADP+ + H2O <=> 2-Oxoglutarate + Ammonia + NADPH + H+ (R00248, EC 1.4.1.13, 1.4.1.4). Catalysed by glutamate dehydrogenase (NADP+): gdhA (JOS54_00165); glutamate synthase (NADPH) small chain: JOS54_01565.
2-Phospho-D-glycerate <=> Phosphoenolpyruvate. 2-Phospho-D-glycerate <=> Phosphoenolpyruvate + H2O (R00658, EC 4.2.1.11). Catalysed by enolase 1/2/3: eno (JOS54_00865).
(3S)-3-Hydroxyadipyl-CoA <=> 3-Oxoadipyl-CoA. (3S)-3-Hydroxyadipyl-CoA + NAD+ <=> 3-Oxoadipyl-CoA + NADH + H+ (R06941, EC 1.1.1.35). Catalysed by 3-hydroxyacyl-CoA dehydrogenase: JOS54_05065.
Formate + Tetrahydrofolate <=> 10-Formyltetrahydrofolate. Tetrahydrofolate + Formate + ATP <=> ADP + Orthophosphate + 10-Formyltetrahydrofolate (R00943, EC 6.3.4.3). Catalysed by formate--tetrahydrofolate ligase: JOS54_00065.
10-Formyltetrahydrofolate <=> 5,10-Methenyltetrahydrofolate. 5,10-Methenyltetrahydrofolate + H2O <=> 10-Formyltetrahydrofolate + H+ (R01655, EC 3.5.4.9). Catalysed by methylenetetrahydrofolate dehydrogenase (NADP+) / methenyltetrahydrofolate cyclohydrolase: folD (JOS54_01320).
5,10-Methenyltetrahydrofolate <=> 5,10-Methylenetetrahydrofolate. 5,10-Methylenetetrahydrofolate + NADP+ <=> 5,10-Methenyltetrahydrofolate + NADPH (R01220, EC 1.5.1.5). Catalysed by methylenetetrahydrofolate dehydrogenase (NADP+) / methenyltetrahydrofolate cyclohydrolase: folD.
(2R)-O-Phospho-3-sulfolactate <=> (2R)-3-Sulfolactate. (2R)-O-Phospho-3-sulfolactate + H2O <=> (2R)-3-Sulfolactate + Orthophosphate (R05789, EC 3.1.3.71). Catalysed by 2-phosphosulfolactate phosphatase: JOS54_02155.
D-Galacturonate <=> D-Tagaturonate (R01983, EC 5.3.1.12). Catalysed by glucuronate isomerase: uxaC (JOS54_01960).
D-Fructose 6-phosphate <=> D-Fructose 1,6-bisphosphate. ATP + D-Fructose 6-phosphate <=> ADP + D-Fructose 1,6-bisphosphate (R00756, EC 2.7.1.11). Catalysed by 6-phosphofructokinase 1: pfkA (JOS54_02325).
Pyruvate <=> Phosphoenolpyruvate. ATP + Pyruvate <=> ADP + Phosphoenolpyruvate (R00200, EC 2.7.1.40). Catalysed by pyruvate kinase: pyk (JOS54_02330).
Pyruvate <=> Acetyl-CoA. Acetyl-CoA + Formate <=> CoA + Pyruvate (R00212, EC 2.3.1.54). Catalysed by formate C-acetyltransferase: pflB (JOS54_07470).
L-Glutamate <=> L-Glutamine. 2 L-Glutamate + NADP+ <=> L-Glutamine + 2-Oxoglutarate + NADPH + H+ (R00114, EC 1.4.1.13). Catalysed by glutamate synthase (NADPH) small chain: JOS54_01565.
D-Fructose 6-phosphate <=> D-Fructose 1,6-bisphosphate. Diphosphate + D-Fructose 6-phosphate <=> Orthophosphate + D-Fructose 1,6-bisphosphate (R00764, EC 2.7.1.90). Catalysed by diphosphate-dependent phosphofructokinase: JOS54_00440.
D-Ribose 5-phosphate <=> 5-Phospho-alpha-D-ribose 1-diphosphate. ATP + D-Ribose 5-phosphate <=> AMP + 5-Phospho-alpha-D-ribose 1-diphosphate (R01049, EC 2.7.6.1). Catalysed by ribose-phosphate pyrophosphokinase: JOS54_00190.
L-Serine <=> O-Acetyl-L-serine. L-Serine + Acetyl-CoA <=> O-Acetyl-L-serine + CoA (R00586, EC 2.3.1.30). Catalysed by serine O-acetyltransferase: JOS54_07105.
Hydrogen sulfide + O-Acetyl-L-serine <=> Acetate + L-Cysteine. O-Acetyl-L-serine + Hydrogen sulfide <=> L-Cysteine + Acetate (R00897, EC 2.5.1.47). Catalysed by cysteine synthase: cysK (JOS54_07110).
2-Phospho-D-glycerate <=> 3-Phospho-D-glycerate (R01518, EC 5.4.2.11). Catalysed by 2,3-bisphosphoglycerate-dependent phosphoglycerate mutase: gpmA (JOS54_00695).
alpha-D-Glucose 6-phosphate <=> beta-D-Fructose 6-phosphate (R02740, EC 5.3.1.9). Catalysed by glucose-6-phosphate isomerase: JOS54_05490.
3'-Phosphoadenylyl sulfate <=> Adenylyl sulfate. 3'-Phosphoadenylyl sulfate + H2O <=> Adenylyl sulfate + Orthophosphate (R00508, EC 3.1.3.7). Catalysed by bifunctional oligoribonuclease and PAP phosphatase NrnA: JOS54_03415.
Carbamoyl phosphate <=> Ammonia + CO2. ATP + Ammonia + HCO3- <=> ADP + Carbamoyl phosphate + H2O (R00150, EC 2.7.2.2). Catalysed by carbamate kinase: arcC (JOS54_01845).
Ethanol <=> Acetaldehyde. Ethanol + NAD+ <=> Acetaldehyde + NADH + H+ (R00754, EC 1.1.1.1). Catalysed by acetaldehyde dehydrogenase / alcohol dehydrogenase: adhE.
D-Fructose 1-phosphate <=> Glycerone phosphate. D-Fructose 1-phosphate <=> Glycerone phosphate + D-Glyceraldehyde (R02568, EC 4.1.2.13). Catalysed by fructose-bisphosphate aldolase, class I: JOS54_02765; fructose-bisphosphate aldolase, class II: fba.
beta-D-Glucose <=> beta-D-Glucose 6-phosphate. ATP + beta-D-Glucose <=> ADP + beta-D-Glucose 6-phosphate (R01600, EC 2.7.1.2). Catalysed by glucokinase: JOS54_04710.
alpha-D-Glucose <=> alpha-D-Glucose 6-phosphate. ATP + alpha-D-Glucose <=> ADP + alpha-D-Glucose 6-phosphate (R01786, EC 2.7.1.2). Catalysed by glucokinase: JOS54_04710.
D-Glucose 1-phosphate <=> alpha-D-Glucose 6-phosphate (R00959, EC 5.4.2.2). Catalysed by phosphoglucomutase: JOS54_00840, JOS54_03700.
Butanal <=> Butanoyl-CoA. Butanal + CoA + NAD+ <=> Butanoyl-CoA + NADH + H+ (R01172, EC 1.2.1.10). Catalysed by acetaldehyde dehydrogenase / alcohol dehydrogenase: adhE.
Benzoyl phosphate <=> Benzoate. Benzoyl phosphate + H2O <=> Benzoate + Orthophosphate (R01421, EC 3.6.1.7). Catalysed by acylphosphatase: JOS54_04890.
D-Glucuronate <=> D-Fructuronate (R01482, EC 5.3.1.12). Catalysed by glucuronate isomerase: uxaC.
L-Threonine <=> Glycine. L-Threonine <=> Glycine + Acetaldehyde (R00751, EC 4.1.2.48). Catalysed by threonine aldolase: JOS54_01410.
(S)-Lactate <=> Pyruvate. (S)-Lactate + NAD+ <=> Pyruvate + NADH + H+ (R00703, EC 1.1.1.27). Catalysed by L-lactate dehydrogenase: JOS54_05145.
D-Mannonate <=> D-Fructuronate. D-Mannonate + NAD+ <=> D-Fructuronate + NADH + H+ (R02454, EC 1.1.1.57). Catalysed by fructuronate reductase: JOS54_01950.
N-Succinyl-LL-2,6-diaminoheptanedioate <=> LL-2,6-Diaminoheptanedioate. N-Succinyl-LL-2,6-diaminoheptanedioate + H2O <=> Succinate + LL-2,6-Diaminoheptanedioate (R02734, EC 3.5.1.18). Catalysed by succinyl-diaminopimelate desuccinylase: JOS54_00640, JOS54_05215, JOS54_06805.
D-Fructose <=> D-Fructose 1-phosphate. Protein N(pi)-phospho-L-histidine + D-Fructose <=> Protein histidine + D-Fructose 1-phosphate (R03232, EC 2.7.1.202). Catalysed by fructose PTS system EIIA component: JOS54_00750; fructose PTS system EIIBC or EIIC component: JOS54_00740.
D-Allose 6-phosphate <=> D-Allulose 6-phosphate (R09030, EC 5.3.1.6). Catalysed by ribose 5-phosphate isomerase B: rpiB.
3-Hydroxy-5-methylhex-4-enoyl-CoA <=> 5-Methyl-3-oxo-4-hexenoyl-CoA. 3-Hydroxy-5-methylhex-4-enoyl-CoA + NAD+ <=> 5-Methyl-3-oxo-4-hexenoyl-CoA + NADH + H+ (R08094, EC 1.1.1.35). Catalysed by 3-hydroxyacyl-CoA dehydrogenase: JOS54_05065.
trans-3-Chloro-2-propene-1-ol <=> trans-3-Chloroallyl aldehyde. trans-3-Chloro-2-propene-1-ol + NAD+ <=> trans-3-Chloroallyl aldehyde + NADH + H+ (R05233, EC 1.1.1.1). Catalysed by acetaldehyde dehydrogenase / alcohol dehydrogenase: adhE.
cis-3-Chloro-2-propene-1-ol <=> cis-3-Chloroallyl aldehyde. cis-3-Chloro-2-propene-1-ol + NAD+ <=> cis-3-Chloroallyl aldehyde + NADH + H+ (R05234, EC 1.1.1.1). Catalysed by acetaldehyde dehydrogenase / alcohol dehydrogenase: adhE.
D-Mannonate <=> 2-Dehydro-3-deoxy-D-gluconate. D-Mannonate <=> 2-Dehydro-3-deoxy-D-gluconate + H2O (R05606, EC 4.2.1.8). Catalysed by mannonate dehydratase: uxuA (JOS54_01945).
1-Hydroxymethylnaphthalene <=> 1-Naphthaldehyde. 1-Hydroxymethylnaphthalene + NAD+ <=> 1-Naphthaldehyde + NADH + H+ (R06917, EC 1.1.1.1). Catalysed by acetaldehyde dehydrogenase / alcohol dehydrogenase: adhE.
(2-Naphthyl)methanol <=> 2-Naphthaldehyde. (2-Naphthyl)methanol + NAD+ <=> 2-Naphthaldehyde + NADH + H+ (R06927, EC 1.1.1.1). Catalysed by acetaldehyde dehydrogenase / alcohol dehydrogenase: adhE.
scyllo-Inositol <=> 2,4,6/3,5-Pentahydroxycyclohexanone. scyllo-Inositol + NADP+ <=> 2,4,6/3,5-Pentahydroxycyclohexanone + NADPH + H+ (R09954, EC 1.1.1.-). Catalysed by scyllo-inositol 2-dehydrogenase (NADP+): JOS54_07490.

Name of this pathway: Microbial metabolism in diverse environments - Bulleidia sp. zg-1006
KEGG pathway bull01120
Class: Pathway map

[Modules complete in this genome]
Phosphate acetyltransferase-acetate kinase pathway, acetyl-CoA => acetate (M00579)
